# Nitrogen metabolism - Lactobacillus delbrueckii subsp. bulgaricus 2038
KEGG pathway ldl00910
Organism: Lactobacillus delbrueckii subsp. bulgaricus 2038 (Prokaryotes > Bacteria > Bacilli > Lactobacillus)
The steps and any description are KEGG's general ones. This genome's genes are matched to them by orthology.
Class: Metabolism > Energy metabolism

The biological process of the nitrogen cycle is a complex interplay among different microorganisms catalyzing different reactions, where nitrogen is found in various oxidation states ranging from +5 in nitrate to -3 in ammonia. The core nitrogen cycle involves four reduction pathways and two oxidation pathways. Nitrogen fixation is the process of reducing atmospheric molecular nitrogen to ammonia, a biologically useful reduced form incorporated into amino acids and other vital compounds. The ability of fixing atmospheric nitrogen by the nitrogenase enzyme complex is present in restricted prokaryotes (diazotrophs). The other reduction pathways are assimilatory nitrate reduction and dissimilatory nitrate reduction both for conversion to ammonia, and denitrification. Denitrification is a respiration in which nitrate or nitrite is reduced as a terminal electron acceptor under low oxygen or anoxic conditions, producing gaseous nitrogen compounds (N2, NO and N2O) to the atmosphere. The two oxidation pathways are nitrification and anaerobic ammonium oxidation (anammox). Nitrification is the oxidation of ammonia (NH3) with oxygen into nitrite followed by the oxidation of nitrite into nitrate. The first step is performed by ammonia-oxidizing microorganisms (e.g., Nitrosomonas and Nitrosococcus) and the second step by nitrite-oxidizing microorganisms (e.g., Nitrobacter). Anammox is a biochemical process of oxidizing ammonium (NH4+) into dinitrogen gas (N2) using nitrite as an electron acceptor. It occurs in the anammoxosome, a membrane bound compartment inside the cytoplasm, of anammox bacteria (e.g., Planctomycetes).

Reactions
  Ammonia => L-Glutamine. ATP + L-Glutamate + Ammonia <=> ADP + Orthophosphate + L-Glutamine (R00253, EC 6.3.1.2). Catalysed by glutamine synthetase: LBU_1261.
  CO2 => HCO3-. HCO3- + H+ <=> CO2 + H2O (R10092, EC 4.2.1.1). Catalysed by carbonic anhydrase: LBU_0393.
